Taurine and hypotaurine metabolism - Bacillus sp. OxB-1
KEGG pathway baco00430
Organism: Bacillus sp. OxB-1 (Prokaryotes > Bacteria > Bacilli > Bacillus)
Genes are placed on KEGG's reference pathway by orthology. The organism may not use every step.
Class: Metabolism > Metabolism of other amino acids

Phosphate acetyltransferase-acetate kinase pathway, acetyl-CoA => acetate (module M00579, complete in this genome)
Step 1: Acetyl-CoA <=> Acetyl phosphate. Acetyl-CoA + Orthophosphate <=> CoA + Acetyl phosphate (R00230, EC 2.3.1.8). Catalysed by phosphate acetyltransferase: OXB_1379; putative phosphotransacetylase: OXB_0417, OXB_1305.
Step 2: Acetyl phosphate <=> Acetate. ATP + Acetate <=> ADP + Acetyl phosphate (R00315, EC 2.7.2.1). Catalysed by acetate kinase: OXB_3284.

Further reactions
  L-Glutamate => 2-Oxoglutarate. L-Glutamate + NAD+ + H2O <=> 2-Oxoglutarate + Ammonia + NADH + H+ (R00243, EC 1.4.1.2). Catalysed by glutamate dehydrogenase: OXB_0022.
  L-Alanine <=> Pyruvate. L-Alanine + NAD+ + H2O <=> Pyruvate + Ammonia + NADH + H+ (R00396, EC 1.4.1.1). Catalysed by alanine dehydrogenase: OXB_3282.

Modules complete in this genome
  Phosphate acetyltransferase-acetate kinase pathway, acetyl-CoA => acetate (M00579)
